EMBL GEMs Clostridium beijerinckii NCIMB 14988: Aromatic Compounds Degradation, B Ketoadipate pathway
Organism: Clostridium beijerinckii NCIMB 14988
6 reactions and 2 genes.
The model file names no subsystems; reactions are grouped by the subsystem or pathway that their identifiers have in BiGG, VMH, KEGG or MetaCyc, so a group may be only a fragment of its pathway.

1. 4 hydroxybenzoate NADPHoxygen oxidoreductase  3 hydroxylating, EC 1.14.13.33
   4-Hydroxybenzoate + H+ + NADPH + O2 → H2O + NADP+ + 3,4-Dihydroxybenzoate  (cytosol)

2. Protocatechuate 3 4 dioxygenase, EC 1.13.11.3
   O2 + 3,4-Dihydroxybenzoate → 2 H+ + Cis,cis-Butadiene-1,2,4-tricarboxylate  (cytosol)

3. MUCCY kt, EC 5.5.1.2
   H+ + Cis,cis-Butadiene-1,2,4-tricarboxylate → 4-Carboxymuconolactone  (cytosol)

4. 4CMLCL kt, EC 4.1.1.44
   H+ + 4-Carboxymuconolactone → CO2 + 5-Oxo-4,5-dihydrofuran-2-acetate  (cytosol)
   Genes: WP_041895540.1

5. 3-oxoadipate enol-lactone hydrolase, EC 3.1.1.24
   H2O + 5-Oxo-4,5-dihydrofuran-2-acetate → H+ + 3-Oxoadipate  (cytosol)
   Genes: WP_041897996.1

6. 3-oxoadipate CoA-transferase, EC 2.8.3.6
   Succinyl-CoA + 3-Oxoadipate → 3-Oxoadipyl-CoA + Succinate  (cytosol)